Propanoate metabolism in Levilactobacillus brevis
Subsystem of Lactobacillus brevis strain TMW 1.2111 (Tjmoutinho/Lactobacillus), a genome-scale metabolic model of Levilactobacillus brevis. It holds 7 reactions and 12 genes.
The model file names no subsystems; reactions are grouped by the subsystem or pathway that their identifiers have in BiGG, VMH, KEGG or MetaCyc, so a group may be only a fragment of its pathway.

1. Propane-1,2-diol hydro-lyase (rxn01709_c), EC 4.2.1.28
   1,2-Propanediol → H2O + Propanal  (cytosol)
   Genes: (1580__SBML_DOTxSBML_DOT__peg_._1934 or 1580__SBML_DOTxSBML_DOT__peg_._1935) or 1580__SBML_DOTxSBML_DOT__peg_._1932 or 1580__SBML_DOTxSBML_DOT__peg_._1933

2. Propane-1,3-diol:NAD+ 1-oxidoreductase (rxn01710_c), EC 1.1.1.1, 1.1.1.202
   NADH + H+ + Propanal ⇌ NAD + Optal  (cytosol)
   Genes: 1580__SBML_DOTxSBML_DOT__peg_._2602

3. ATP:propanoate phosphotransferase (rxn00985_c), EC 2.7.2.1, 2.7.2.15
   ATP + Propionate ⇌ ADP + Propionyl phosphate  (cytosol)
   Genes: (1580__SBML_DOTxSBML_DOT__peg_._1108 or 1580__SBML_DOTxSBML_DOT__peg_._193) or 1580__SBML_DOTxSBML_DOT__peg_._1920

4. propanoyl-CoA:phosphate propanoyltransferase (rxn00670_c), EC 2.3.1.-, 2.3.1.222, 2.3.1.8
   Phosphate + Propionyl-CoA ⇌ CoA + Propionyl phosphate  (cytosol)
   Genes: 1580__SBML_DOTxSBML_DOT__peg_._819

5. (S)-Methylmalonyl-CoA hydrolase (rxn01995_c), EC 3.1.2.17
   H2O + D-methylmalonyl-CoA ⇌ CoA + H+ + Methylmalonate  (cytosol)
   Genes: 1580__SBML_DOTxSBML_DOT__peg_._2760

6. 2-Hydroxybutyrate:NAD+ oxidoreductase (rxn00741_c), EC 1.1.1.27
   NAD + 2-Hydroxybutyrate ⇌ NADH + H+ + 2-Oxobutyrate  (cytosol)
   Genes: 1580__SBML_DOTxSBML_DOT__peg_._1655 or 1580__SBML_DOTxSBML_DOT__peg_._653

7. propanoyl-CoA:formate C-propanoyltransferase (rxn04794_c), EC 2.3.1.-, 2.3.1.54
   CoA + 2-Oxobutyrate → Formate + Propionyl-CoA  (cytosol)